One subsystem of iSDY_1059 (pascalaldo/bigg_models_data), a genome-scale metabolic model of an organism or community that the file does not name: 15 reactions and 15 genes.
The model file names no subsystems; reactions are grouped by the subsystem or pathway that their identifiers have in BiGG, VMH, KEGG or MetaCyc, so a group may be only a fragment of its pathway.

reaction | equation | compartment | EC | gene rule | PMID
aspartate kinase | L-Aspartate + ATP <=> 4-Phospho-L-aspartate + ADP | cytosol | 2.7.2.4 | SDY_0002 or SDY_3775 or SDY_4227 | -
aspartate-semialdehyde dehydrogenase | L-Aspartate 4-semialdehyde + NADP+ + Phosphate <=> 4-Phospho-L-aspartate + H+ + NADPH | cytosol | 1.2.1.11 | SDY_3579 | -
L-allo-threonine dehydrogenase | L-Allo-threonine + NADP+ <=> L-2-Amino-3-oxobutanoate + H+ + NADPH | cytosol | 1.1.1.381 | SDY_1586 | -
L-2-amino-3-oxobutanoate decarboxylation (spontaneous) | L-2-Amino-3-oxobutanoate + H+ => Aminoacetone + CO2 | cytosol | 1.1.1.381 | none (spontaneous) | -
aminopropanol dehydrogenase reversible | Aminoacetone + H+ + NADH <=> 1-Aminopropan-2-ol + NAD+ | cytosol | 1.1.1.75, 2.3.1.37 | SDY_3780 | -
homoserine dehydrogenase (NADPH) | L-Homoserine + NADP+ <=> L-Aspartate 4-semialdehyde + H+ + NADPH | cytosol | 1.1.1.3 | SDY_3775 or SDY_0002 | -
dihydrodipicolinate synthase | L-Aspartate 4-semialdehyde + Pyruvate => 2,3-Dihydrodipicolinate + 2 H2O + H+ | cytosol | - | SDY_2667 | -
dihydrodipicolinate reductase (NADPH) | 2,3-Dihydrodipicolinate + H+ + NADPH => NADP+ + 2,3,4,5-Tetrahydrodipicolinate | cytosol | 1.3.1.26 | SDY_0053 | -
tetrahydrodipicolinate succinylase | H2O + Succinyl-CoA + 2,3,4,5-Tetrahydrodipicolinate => CoA + N-Succinyl-2-L-amino-6-oxoheptanedioate | cytosol | 2.3.1.117 | SDY_0182 | -
succinyldiaminopimelate transaminase | 2-Oxoglutarate + N-Succinyl-LL-2,6-diaminoheptanedioate <=> L-Glutamate + N-Succinyl-2-L-amino-6-oxoheptanedioate | cytosol | 2.6.1.17 | SDY_3521 | -
homoserine kinase | ATP + L-Homoserine => ADP + H+ + O-Phospho-L-homoserine | cytosol | 2.7.1.39 | SDY_0003 | -
threonine synthase | H2O + O-Phospho-L-homoserine => Phosphate + L-Threonine | cytosol | 4.2.3.1 | SDY_0004 | -
succinyl-diaminopimelate desuccinylase | H2O + N-Succinyl-LL-2,6-diaminoheptanedioate => LL-2,6-Diaminoheptanedioate + Succinate | cytosol | 3.5.1.18 | SDY_2656 | -
diaminopimelate epimerase | LL-2,6-Diaminoheptanedioate <=> meso-2,6-Diaminoheptanedioate | cytosol | 5.1.1.7 | SDY_3936 | -
diaminopimelate decarboxylase | meso-2,6-Diaminoheptanedioate + H+ => CO2 + L-Lysine | cytosol | 4.1.1.20 | SDY_3055 | -

Subsystem: Threonine and Lysine Metabolism